SRR9220115.asm1 (Gibbons-Lab/2021_microbiome_course_data): Cell Envelope Biosynthesis, Cellulose Metabolism
Organism: an organism or community that the file does not name
3 reactions and 5 genes.
The model file names no subsystems; reactions are grouped by the subsystem or pathway that their identifiers have in BiGG, VMH, KEGG or MetaCyc, so a group may be only a fragment of its pathway.

1. Cellulose synthase  UDP forming
   H2O [cytosol] + 4 UDPglucose [cytosol] -> Cellulose (n=4 repeating units) [periplasm] + 4 H+ [cytosol] + 4 UDP [cytosol]
   Genes: k141_291_10 and k141_291_12 and k141_291_13

2. Endo 1 4 D glucanase cellolose
   Cellulose (n=4 repeating units) + H2O -> 2 Cellobiose  (periplasm)
   Genes: k141_291_11

3. Beta glucosidase  periplasmic
   Cellobiose + H2O -> 2 D-Glucose  (periplasm)
   Genes: k141_87_17